Organism: Mus musculus
Category: Metabolic
Propagated by homology from PW017802

Summary:
A triglyceride (TG, triacylglycerol, TAG, or triacylglyceride) is an ester derived from glycerol and three fatty acids. Triglycerides are the main constituents of body fat in humans and other animals, as well as vegetable fat. They are also present in the blood to enable the bidirectional transference of adipose fat and blood glucose from the liver, and are a major component of human skin oils. (Wikipedia) De novo biosynthesis of triglycerides is also known as the phosphatidic acid pathway, and it is mainly associated with the liver and adipose tissue. All membrane-localized enzymes are coloured dark green in the image. First, dihydroxyacetone phosphate (or glycerone phosphate) from glycolysis is used by the cytosolic enzyme glycerol-3-phosphate dehydrogenase [NAD(+)] to synthesize sn-glycerol 3-phosphate. Second, the mitochondrial outer membrane enzyme glycerol-3-phosphate acyltransferase esterifies an acyl-group to the sn-1 position of sn-glycerol 3-phosphate to form 1-acyl-sn-glycerol 3-phosphate (lysophosphatidic acid or LPA). The next three steps are localized to the endoplasmic reticulum membrane. The enzyme 1-acyl-sn-glycerol-3-phosphate acyltransferase converts LPA into phosphatidic acid (1,2-diacyl-sn-glycerol 3-phosphate) by esterifying an acyl-group to the sn-2 position of the glycerol backbone. Next, magnesium-dependent phosphatidate phosphatase catalyzes the conversion of phosphatidic acid into diacylglycerol. Last, the enzyme diacylglycerol O-acyltransferase synthesizes triacylglycerol from diacylglycerol and a fatty acyl-CoA.

Proteins:
Glycerol-3-phosphate dehydrogenase [NAD(+)], cytoplasmic (Gpd1, P13707)

Metabolites:
Coenzyme A; DG(15:0/14:0/0:0); Dihydroxyacetone phosphate; Docosanoyl-CoA; Glycerol 3-phosphate; Hydrogen Ion; LysoPA(15:0/0:0); NAD; NADH; PA(15:0/14:0); Pentadecanoyl-CoA; Phosphate; Tetradecanoyl-CoA ; TG(15:0/14:0/22:0); Water

Reactions among these elements:
1. Dihydroxyacetone phosphate + NADH => Glycerol 3-phosphate + NAD; enzyme: Glycerol-3-phosphate dehydrogenase [NAD(+)], cytoplasmic (Gpd1)
2. Pentadecanoyl-CoA + Glycerol 3-phosphate => Coenzyme A + LysoPA(15:0/0:0); enzyme: Glycerol-3-phosphate acyltransferase (Gpam), glycerol-3-phosphate acyltransferase
3. LysoPA(15:0/0:0) + Tetradecanoyl-CoA  => Coenzyme A + PA(15:0/14:0); enzyme: 1-Acyl-sn-glycerol-3-phosphate acyltransferase
4. PA(15:0/14:0) + Water => DG(15:0/14:0/0:0) + Phosphate; enzyme: Phosphatidate phosphatase
5. DG(15:0/14:0/0:0) + Docosanoyl-CoA => TG(15:0/14:0/22:0) + Coenzyme A; enzyme: Diacylglycerol O-acyltransferase

Pathway: De Novo Triacylglycerol Biosynthesis TG(15:0/14:0/22:0) (PW133921)